Path2Models BMID000000140768: D-Alanine metabolism
Organism: Streptomyces griseus subsp. griseus (strain JCM 4626 / NBRC 13350)
2 reactions and 2 genes.
The model assigns no subsystems; reactions are grouped by the KEGG pathway of their KEGG reaction, so a group may be only a fragment of its pathway. Arrows are two-way because the pipeline did not curate directions.

reaction | equation | compartment | EC | gene rule | PMID
MNXR614_i: D-alanine:D-alanine ligase (ADP-forming) | H(+) + D-alanyl-D-alanine + ADP + phosphate ⇌ 2 D-alanine zwitterion + ATP | intracellular | 6.3.2.4 | SGR_1921 | -
MNXR626_i: alanine racemase | D-alanine zwitterion ⇌ L-alanine zwitterion | intracellular | 5.1.1.1 | SGR_2786 | -

Genes: SGR_1921, SGR_2786